A KEGG organism pathway
Organism: Enterobacter sp. ODB01 (Prokaryotes > Bacteria > Enterobacteria > Enterobacter)
Derived from the reference map by orthology, which does not show that the pathway is active here.

## Reaction sequence 1
1) UDP-glucose => UDP-glucuronate. UDP-glucose + H2O + 2 NAD+ <=> UDP-glucuronate + 2 NADH + 2 H+ (R00286, EC 1.1.1.22). Catalysed by UDPglucose 6-dehydrogenase: A4308_19220.
2) UDP-glucuronate <=> UDP-D-galacturonate (R01385, EC 5.1.3.6). Catalysed by UDP-glucuronate 4-epimerase: A4308_19215.

## Reaction sequence 2 (genes listed for only part of it)
1) Ascorbate => L-Ascorbate 6-phosphate. Protein N(pi)-phospho-L-histidine + Ascorbate <=> Protein histidine + L-Ascorbate 6-phosphate (R07671, EC 2.7.1.194). Catalysed by ascorbate PTS system EIIA or EIIAB component: A4308_00685, A4308_20225; ascorbate PTS system EIIB component: A4308_00690, A4308_20220; ascorbate PTS system EIIC component: A4308_00695, A4308_20215.
2) L-Ascorbate 6-phosphate => 3-Dehydro-L-gulonate 6-phosphate. L-Ascorbate 6-phosphate + H2O <=> 3-Dehydro-L-gulonate 6-phosphate (R07677, EC 3.1.1.-). Catalysed by L-ascorbate 6-phosphate lactonase: A4308_00700.
3) 3-Dehydro-L-gulonate 6-phosphate => L-Xylulose 5-phosphate. 3-Dehydro-L-gulonate 6-phosphate + H+ <=> L-Xylulose 5-phosphate + CO2 (R07125, EC 4.1.1.85). Catalysed by 3-dehydro-L-gulonate-6-phosphate decarboxylase: ulaD (A4308_00680).
4) L-Xylulose 5-phosphate => L-Ribulose 5-phosphate. Reaction R03244. No gene is listed for this step.
5) L-Ribulose 5-phosphate <=> D-Xylulose 5-phosphate (R05850, EC 5.1.3.4). Catalysed by L-ribulose-5-phosphate 4-epimerase: araD (A4308_00670).

## Further reactions
* D-Glucarate <=> 5-Dehydro-4-deoxy-D-glucarate. D-Glucarate <=> 5-Dehydro-4-deoxy-D-glucarate + H2O (R02752, EC 4.2.1.40). Catalysed by glucarate dehydratase: gudD (A4308_02565).
* 5-Dehydro-4-deoxy-D-glucarate <=> 2-Hydroxy-3-oxopropanoate + Pyruvate. 5-Dehydro-4-deoxy-D-glucarate <=> Pyruvate + 2-Hydroxy-3-oxopropanoate (R02754, EC 4.1.2.20). Catalysed by 2-dehydro-3-deoxyglucarate aldolase: A4308_04075.
* 2-Hydroxy-3-oxopropanoate + Pyruvate <=> 2-Dehydro-3-deoxy-D-glucarate (R03277, EC 4.1.2.20). Catalysed by 2-dehydro-3-deoxyglucarate aldolase: A4308_04075.
* D-Glucarate <=> 2-Dehydro-3-deoxy-D-glucarate. D-Glucarate <=> 2-Dehydro-3-deoxy-D-glucarate + H2O (R08056, EC 4.2.1.40). Catalysed by glucarate dehydratase: gudD.
* D-Galactarate <=> 5-Dehydro-4-deoxy-D-glucarate. D-Galactarate <=> 5-Dehydro-4-deoxy-D-glucarate + H2O (R05608, EC 4.2.1.42). Catalysed by galactarate dehydratase: garD (A4308_04080).

The pathway described above: Ascorbate and aldarate metabolism - Enterobacter sp. ODB01
KEGG pathway end00053
Class: Metabolism > Carbohydrate metabolism

## Modules complete in this genome
* UDP-GlcA/GalA biosynthesis, UDP-Glc => UDP-GlcA => UDP-GalA (M00999)
